One subsystem of lane121s003964_megahit (franciscozorrilla/soil_auxo), a genome-scale metabolic model of an organism or community that the file does not name: 9 reactions and 11 genes.
The model file names no subsystems; reactions are grouped by the subsystem or pathway that their identifiers have in BiGG, VMH, KEGG or MetaCyc, so a group may be only a fragment of its pathway.

- Trans-2-Methylbut-2-enoyl-CoA + H2O => (S)-3-Hydroxy-2-methylbutyryl-CoA in the cytosol. 2 Methylprop 2 enoyl CoA  2 Methylbut 2 enoyl CoA (EC 4.2.1.17), encoded by k141_73_flag_0_multi_308_3876_len_1381611_1038 or k141_73_flag_0_multi_308_3876_len_1381611_376.
- (S)-3-Hydroxy-2-methylbutyryl-CoA + NAD+ <=> 2-Methyl-3-acetoacetyl-CoA + H+ + NADH in the cytosol. 3 hydroxyacyl CoA dehydrogenase  2 Methylacetoacetyl CoA (EC 1.1.1.178, 1.1.1.35), encoded by k141_77_flag_1_multi_352_9859_len_598219_425.
- 2-Methyl-3-acetoacetyl-CoA + CoA => Acetyl-CoA + Propanoyl-CoA in the cytosol. 2-Methylacetyl-CoA thiolase (EC 2.3.1.16, 2.3.1.9), encoded by k141_77_flag_1_multi_352_9859_len_598219_426.
- 3-Methylbut-2-enoyl-CoA + ATP + Bicarbonate => 3-Methylglutaconyl-CoA + ADP + H+ + Phosphate in the cytosol. Methylcrotonoyl-CoA carboxylase (EC 6.4.1.4), encoded by k141_73_flag_0_multi_308_3876_len_1381611_1035.
- 3-Methylglutaconyl-CoA + H2O <=> Hydroxymethylglutaryl CoA in the cytosol. Methylglutaconyl-CoA hydratase (EC 4.2.1.18), encoded by k141_37_flag_0_multi_311_3333_len_968611_225.
- 4-Methyl-2-oxopentanoate + CoA + NAD+ <=> CO2 + Isovaleryl-CoA + NADH in the cytosol. 2-oxoisovalerate dehydrogenase (acylating; 4-methyl-2-oxopentaoate) (EC 1.2.1.25), encoded by k141_69_flag_0_multi_326_6397_len_235644_83 or (k141_73_flag_0_multi_308_3876_len_1381611_730 and k141_73_flag_0_multi_308_3876_len_1381611_731 and k141_73_flag_0_multi_308_3876_len_1381611_732 and k141_73_flag_0_multi_308_3876_len_1381611_733).
- 3-Methyl-2-oxobutanoate + CoA + NAD+ => CO2 + Isobutyryl-CoA + NADH in the cytosol. 2-oxoisovalerate dehydrogenase (acylating; 3-methyl-2-oxobutanoate) (EC 1.2.1.25), encoded by k141_69_flag_0_multi_326_6397_len_235644_83 or (k141_73_flag_0_multi_308_3876_len_1381611_730 and k141_73_flag_0_multi_308_3876_len_1381611_731 and k141_73_flag_0_multi_308_3876_len_1381611_732 and k141_73_flag_0_multi_308_3876_len_1381611_733).
- FAD + Isobutyryl-CoA <=> 2-Methylprop-2-enoyl-CoA + FADH2 in the cytosol. R02661, no gene assigned.
- (S)-3-Methyl-2-oxopentanoate + CoA + NAD+ => 2-Methylbutanoyl-CoA + CO2 + NADH in the cytosol. 2-oxoisovalerate dehydrogenase (acylating; 3-methyl-2-oxopentanoate) (EC 1.2.1.25), encoded by k141_69_flag_0_multi_326_6397_len_235644_83 or (k141_73_flag_0_multi_308_3876_len_1381611_730 and k141_73_flag_0_multi_308_3876_len_1381611_731 and k141_73_flag_0_multi_308_3876_len_1381611_732 and k141_73_flag_0_multi_308_3876_len_1381611_733).

Subsystem: Valine, leucine and isoleucine degradation